Psychrobacter_sp__A1_bc48__testmultiplegenomes_RAST_fbamodel_SEED_model (TheMEMOLab/SalmonMicrobialGenomeAtlas_SMGA): Citrate cycle (TCA cycle)
Organism: Psychrobacter sp.
11 reactions and 11 genes.
The model file names no subsystems; reactions are grouped by the subsystem or pathway that their identifiers have in BiGG, VMH, KEGG or MetaCyc, so a group may be only a fragment of its pathway.

1. (S)-malate:NAD+ oxidoreductase (rxn00248_c0), EC 1.1.1.299, 1.1.1.37
   NAD + L-Malate ⇌ NADH + Oxaloacetate + H+  (cytosol_0)
   Genes: Psychrobacter_sp._A1_bc48__testmultiplegenomes.RAST.CDS.2793

2. acetyl CoA oxaloacetate C acetyltransferase thioester hydrolysing (rxn00256_c0), EC 2.3.3.1, 2.3.3.16, 2.3.3.3
   H2O + Acetyl-CoA + Oxaloacetate → CoA + H+ + Citrate  (cytosol_0)
   Genes: Psychrobacter_sp._A1_bc48__testmultiplegenomes.RAST.CDS.350

3. citrate hydro lyase cis aconitate forming (rxn00974_c0), EC 4.2.1.3, 4.2.1.4
   Citrate ⇌ H2O + cis-Aconitate  (cytosol_0)
   Genes: Psychrobacter_sp._A1_bc48__testmultiplegenomes.RAST.CDS.77 or Psychrobacter_sp._A1_bc48__testmultiplegenomes.RAST.CDS.2324

4. isocitrate hydro lyase cis aconitate forming (rxn01388_c0), EC 4.2.1.3
   Isocitrate ⇌ H2O + cis-Aconitate  (cytosol_0)
   Genes: Psychrobacter_sp._A1_bc48__testmultiplegenomes.RAST.CDS.77 or Psychrobacter_sp._A1_bc48__testmultiplegenomes.RAST.CDS.2324

5. Succinate:CoA ligase (ADP-forming) (rxn00285_c0), EC 6.2.1.5
   ATP + CoA + Succinate ⇌ ADP + Phosphate + Succinyl-CoA  (cytosol_0)
   Genes: Psychrobacter_sp._A1_bc48__testmultiplegenomes.RAST.CDS.360 and Psychrobacter_sp._A1_bc48__testmultiplegenomes.RAST.CDS.359

6. succinyl-CoA:enzyme N6-(dihydrolipoyl)lysine S-succinyltransferase (rxn01872_c0), EC 2.3.1.61
   Succinyl-CoA + Dihydrolipoamide ⇌ CoA + S-Succinyldihydrolipoamide  (cytosol_0)
   Genes: Psychrobacter_sp._A1_bc48__testmultiplegenomes.RAST.CDS.357

7. 3-Carboxy-1-hydroxypropyl-ThPP:lipoamde (rxn02376_c0), EC 1.2.4.2
   Lipoamide + 3-Carboxy-1-hydroxypropyl-ThPP ⇌ TPP + S-Succinyldihydrolipoamide  (cytosol_0)
   Genes: Psychrobacter_sp._A1_bc48__testmultiplegenomes.RAST.CDS.356

8. 2-Oxoglutarate:Thiamin diphosphate 2-oxidoreductase(decarboxylating (rxn00441_c0), EC 1.2.4.2
   2-Oxoglutarate + TPP + H+ → CO2 + 3-Carboxy-1-hydroxypropyl-ThPP  (cytosol_0)
   Genes: Psychrobacter_sp._A1_bc48__testmultiplegenomes.RAST.CDS.356

9. S malate hydro lyase fumarate forming (rxn00799_c0), EC 4.2.1.2
   L-Malate ⇌ H2O + Fumarate  (cytosol_0)
   Genes: Psychrobacter_sp._A1_bc48__testmultiplegenomes.RAST.CDS.2608

10. Isocitrate:NADP+ oxidoreductase (decarboxylating) (rxn01387_c0), EC 1.1.1.42
   NADP + Isocitrate ⇌ NADPH + H+ + Oxalosuccinate  (cytosol_0)
   Genes: Psychrobacter_sp._A1_bc48__testmultiplegenomes.RAST.CDS.628 or Psychrobacter_sp._A1_bc48__testmultiplegenomes.RAST.CDS.629

11. oxalosuccinate carboxy lyase 2 oxoglutarate forming (rxn00199_c0), EC 1.1.1.42, 4.1.1.-
   H+ + Oxalosuccinate → CO2 + 2-Oxoglutarate  (cytosol_0)
   Genes: Psychrobacter_sp._A1_bc48__testmultiplegenomes.RAST.CDS.628 or Psychrobacter_sp._A1_bc48__testmultiplegenomes.RAST.CDS.629